One subsystem of Path2Models BMID000000142792, a genome-scale metabolic model of Chlamydia trachomatis L1/224: 1 reaction and 1 gene.
The model assigns no subsystems; reactions are grouped by the KEGG pathway of their KEGG reaction, so a group may be only a fragment of its pathway. Arrows are two-way because the pipeline did not curate directions.

1. Toluene,NADPH:oxogen oxidoreductase (3-hydroxylating), EC 1.14.13.-
   H2O + 3-phenylphenol + NADP(+) <=> H(+) + dioxygen + NADPH + toluene  (intracellular)
   Genes: L1224_00625

Subsystem: Toluene degradation